Murein Biosynthesis in Bacteroides pyogenes JCM 10003
Subsystem of EMBL GEMs Bacteroides pyogenes JCM 10003, a genome-scale metabolic model of Bacteroides pyogenes JCM 10003. It holds 6 reactions and 1 gene.
The model file names no subsystems; reactions are grouped by the subsystem or pathway that their identifiers have in BiGG, VMH, KEGG or MetaCyc, so a group may be only a fragment of its pathway.

- H2O + Two linked disacharide pentapeptide and tetrapeptide murein units (uncrosslinked, middle of chain) → D-Alanine + Two linked disacharide tetrapeptide murein units (uncrosslinked, middle of chain) in the periplasm. Murein D,D-carboxypeptidase (murein5p4p) (periplasm) (EC 3.4.16.4), no gene assigned.
- H2O + Two linked disacharide pentapeptide and tripeptide murein units (uncrosslinked, middle of chain) → D-Alanine + Two linked disacharide tetrapeptide and tripeptide murein units (uncrosslinked, middle of chain) in the periplasm. Murein D,D-carboxypeptidase (murein5p3p) (periplasm) (EC 3.4.16.4), no gene assigned.
- 2 Undecaprenyl-diphospho-N-acetylmuramoyl-(N-acetylglucosamine)-L-ala-D-glu-meso-2,6-diaminopimeloyl-D-ala-D-ala [cytosol] → 2 H+ [cytosol] + 2 Undecaprenyl diphosphate [cytosol] + Two linked disacharide pentapeptide murein units (uncrosslinked, middle of chain) [periplasm]. Murein polymerizing transglycosylase, no gene assigned.
- Two linked disacharide pentapeptide murein units (uncrosslinked, middle of chain) → D-Alanine + Two disacharide linked murein units, pentapeptide crosslinked tetrapeptide (A2pm->D-ala) (middle of chain) in the periplasm. Murein crosslinking transpeptidase 1A:(A2pm->D-ala) (periplasm), encoded by WP_021644585.1.
- Two linked disacharide pentapeptide murein units (uncrosslinked, middle of chain) → D-Alanyl-D-alanine + Two disacharide linked murein units, pentapeptide corsslinked tripeptide (A2pm->A2pm) (middle of chain) in the periplasm. Murein crosslinking transpeptidase 1B:(A2pm->A2pm) (periplasm), encoded by WP_021644585.1.
- H2O + Two disacharide linked murein units, pentapeptide corsslinked tripeptide (A2pm->A2pm) (middle of chain) → D-Alanyl-D-alanine + Two disacharide linked murein units, tripeptide crosslinked tripeptide (A2pm->A2pm) (middle of chain) in the periplasm. Murein L,D-carboxypeptidase (murein5px3p) (periplasm) (EC 3.4.17.13), no gene assigned.